Metabolic pathways - Enterobacter sp. JJBC (part 5 of 7)
KEGG pathway entj01100
Organism: Enterobacter sp. JJBC (Prokaryotes > Bacteria > Enterobacteria > Enterobacter)
Genes are placed on KEGG's reference pathway by orthology. The organism may not use every step.
Only part of this genome's gene assignments is listed here.

## Further reactions
D-Erythrose 4-phosphate + Glycerone phosphate <=> Sedoheptulose 1,7-bisphosphate. Sedoheptulose 1,7-bisphosphate <=> Glycerone phosphate + D-Erythrose 4-phosphate (R01829, EC 4.1.2.13). Catalysed by fructose-bisphosphate aldolase, class I: fbaB.
L-2-Aminoadipate <=> 2-Oxoadipate. L-2-Aminoadipate + 2-Oxoglutarate <=> 2-Oxoadipate + L-Glutamate (R01939, EC 2.6.1.39). Catalysed by 2-aminoadipate transaminase: RY075_17615.
Hydroxypyruvate <=> D-Glycerate. D-Glycerate + NAD+ <=> Hydroxypyruvate + NADH + H+ (R01388, EC 1.1.1.81). Catalysed by glyoxylate/hydroxypyruvate/2-ketogluconate reductase: ghrB (RY075_01170); glyoxylate/hydroxypyruvate reductase: ghrA (RY075_08390).
2-Phosphoglycolate <=> Glycolate. 2-Phosphoglycolate + H2O <=> Glycolate + Orthophosphate (R01334, EC 3.1.3.18). Catalysed by phosphoglycolate phosphatase: gph (RY075_21410).
Glyoxylate + L-Glutamate <=> 2-Oxoglutarate + Glycine. Glycine + 2-Oxoglutarate <=> Glyoxylate + L-Glutamate (R00372, EC 2.6.1.-). Catalysed by 2-aminoadipate transaminase: RY075_17615.
Glyoxylate <=> Glycine. L-Alanine + Glyoxylate <=> Pyruvate + Glycine (R00369, EC 2.6.1.-). Catalysed by 2-aminoadipate transaminase: RY075_17615.
Hydroxypyruvate <=> D-Glycerate. D-Glycerate + NADP+ <=> Hydroxypyruvate + NADPH + H+ (R01392, EC 1.1.1.79, 1.1.1.81). Catalysed by glyoxylate/hydroxypyruvate/2-ketogluconate reductase: ghrB; glyoxylate/hydroxypyruvate reductase: ghrA.
Malonyl-[acyl-carrier protein] <=> Malonyl-[acp] methyl ester. S-Adenosyl-L-methionine + Malonyl-[acyl-carrier protein] <=> S-Adenosyl-L-homocysteine + Malonyl-[acp] methyl ester (R09543, EC 2.1.1.197). Catalysed by malonyl-CoA O-methyltransferase: bioC (RY075_07125).
Enoylglutaryl-[acp] methyl ester <=> Glutaryl-[acp] methyl ester. Enoylglutaryl-[acp] methyl ester + NADPH + H+ <=> Glutaryl-[acp] methyl ester + NADP+ (R10118, EC 1.3.1.10). Catalysed by enoyl-[acyl-carrier protein] reductase I: fabI.
Enoylpimeloyl-[acp] methyl ester <=> Pimeloyl-[acyl-carrier protein] methyl ester. Enoylpimeloyl-[acp] methyl ester + NADPH + H+ <=> Pimeloyl-[acyl-carrier protein] methyl ester + NADP+ (R10122, EC 1.3.1.10). Catalysed by enoyl-[acyl-carrier protein] reductase I: fabI.
Pimeloyl-[acyl-carrier protein] methyl ester <=> Pimeloyl-[acyl-carrier protein]. Pimeloyl-[acyl-carrier protein] methyl ester + H2O <=> Pimeloyl-[acyl-carrier protein] + Methanol (R09725, EC 3.1.1.85). Catalysed by pimeloyl-[acyl-carrier protein] methyl ester esterase: bioH (RY075_21540).
Uridine <=> alpha-D-Ribose 1-phosphate. Uridine + Orthophosphate <=> Uracil + alpha-D-Ribose 1-phosphate (R01876, EC 2.4.2.2, 2.4.2.3). Catalysed by uridine phosphorylase: udp (RY075_01090); purine/pyrimidine-nucleoside phosphorylase: ppnP.
UDP-glucose <=> UDP-glucuronate. UDP-glucose + H2O + 2 NAD+ <=> UDP-glucuronate + 2 NADH + 2 H+ (R00286, EC 1.1.1.22). Catalysed by UDPglucose 6-dehydrogenase: ugd (RY075_14940).
D-Xylulose <=> D-Xylulose 5-phosphate. ATP + D-Xylulose <=> ADP + D-Xylulose 5-phosphate (R01639, EC 2.7.1.17). Catalysed by xylulokinase: xylB (RY075_22175).
Cob(II)yrinate a,c diamide <=> Adenosyl cobyrinate a,c diamide. 2 ATP + 2 Cob(II)yrinate a,c diamide + [Reduced NADPH---hemoprotein reductase] <=> 2 Triphosphate + 2 Adenosyl cobyrinate a,c diamide + [Oxidized NADPH---hemoprotein reductase] (R12184, EC 2.5.1.17). Catalysed by cob(I)alamin adenosyltransferase: cobO (RY075_12920).
3,4-Dihydroxy-L-phenylalanine <=> 4,5-seco-Dopa. 3,4-Dihydroxy-L-phenylalanine + Oxygen <=> 4,5-seco-Dopa (R08836, EC 1.13.11.-). Catalysed by 4,5-DOPA dioxygenase extradiol: ygiD (RY075_19845).
Coproporphyrin III <=> Fe-coproporphyrin III. Fe-coproporphyrin III + 2 H+ <=> Coproporphyrin III + Fe2+ (R11329, EC 4.99.1.9). Catalysed by protoporphyrin/coproporphyrin ferrochelatase: hemH.
L-Leucine <=> 4-Methyl-2-oxopentanoate. L-Leucine + 2-Oxoglutarate <=> 4-Methyl-2-oxopentanoate + L-Glutamate (R01090, EC 2.6.1.42). Catalysed by branched-chain amino acid aminotransferase: ilvE.
Pyruvate <=> L-Alanine. L-Alanine + 2-Oxoglutarate <=> Pyruvate + L-Glutamate (R00258, EC 2.6.1.2). Catalysed by alanine-synthesizing transaminase: alaA (RY075_15925).
Anthraniloyl-CoA <=> 2-Methylquinolin-4-ol. Anthraniloyl-CoA + 2 Malonyl-CoA <=> 2-Methylquinolin-4-ol + 3 CO2 + 3 CoA (R12049, EC 2.3.1.-). Catalysed by acyl carrier protein: RY075_21830.
Indoleglycerol phosphate <=> Indole. Indoleglycerol phosphate <=> Indole + D-Glyceraldehyde 3-phosphate (R02340, EC 4.2.1.20). Catalysed by tryptophan synthase alpha chain: trpA; tryptophan synthase beta chain: trpB.
Pantetheine 4'-phosphate <=> Dephospho-CoA. ATP + Pantetheine 4'-phosphate <=> Diphosphate + Dephospho-CoA (R03035, EC 2.7.7.3). Catalysed by pantetheine-phosphate adenylyltransferase: coaD (RY075_00715).
Acetate <=> Acetyl-CoA. ATP + Acetate + CoA <=> AMP + Diphosphate + Acetyl-CoA (R00235, EC 6.2.1.1). Catalysed by acetyl-CoA synthetase: acs (RY075_01730).
CO2 <=> Formate. CO2 + Hydrogen <=> Formate (R12754, EC 1.17.98.5). Catalysed by formate dehydrogenase (hydrogenase) / hydrogen-dependent carbon dioxide reductase: fdhF (RY075_01750), fdhF (RY075_09700).
5,10-Methylenetetrahydrofolate <=> 5-Methyltetrahydrofolate. 5-Methyltetrahydrofolate + NAD+ <=> 5,10-Methylenetetrahydrofolate + NADH + H+ (R07168, EC 1.5.1.54). Catalysed by methylenetetrahydrofolate reductase (NADH): metF (RY075_22580).
D-Galactonate <=> 2-Dehydro-3-deoxy-D-galactonate. D-Galactonate <=> 2-Dehydro-3-deoxy-D-galactonate + H2O (R03033, EC 4.2.1.6). Catalysed by galactonate dehydratase: dgoD (RY075_00055).
Cadaverine <=> 5-Aminopentanal. Cadaverine + 2-Oxoglutarate <=> 5-Aminopentanal + L-Glutamate (R12214, EC 2.6.1.82). Catalysed by putrescine aminotransferase: ygjG (RY075_20025).
5-Aminopentanal <=> 5-Aminopentanoate. 5-Aminopentanal + NAD+ + H2O <=> 5-Aminopentanoate + NADH + H+ (R12215, EC 1.2.1.19). Catalysed by aminobutyraldehyde dehydrogenase: patD (RY075_12165).
Isocitrate <=> Glyoxylate. Isocitrate <=> Succinate + Glyoxylate (R00479, EC 4.1.3.1). Catalysed by isocitrate/methylisocitrate lyase: aceA.
5-Hydroxyisourate <=> 5-Hydroxy-2-oxo-4-ureido-2,5-dihydro-1H-imidazole-5-carboxylate. 5-Hydroxyisourate + H2O <=> 5-Hydroxy-2-oxo-4-ureido-2,5-dihydro-1H-imidazole-5-carboxylate (R06601, EC 3.5.2.17). Catalysed by 5-hydroxyisourate hydrolase: uraH (RY075_00470).
L-Threonine <=> 2-Oxobutanoate. L-Threonine <=> 2-Oxobutanoate + Ammonia (R00996, EC 4.3.1.19). Catalysed by threonine dehydratase: tdcB (RY075_20245), ilvA (RY075_22385).
S-Adenosyl-L-homocysteine <=> S-Ribosyl-L-homocysteine. S-Adenosyl-L-homocysteine + H2O <=> S-Ribosyl-L-homocysteine + Adenine (R00194, EC 3.2.2.9). Catalysed by adenosylhomocysteine nucleosidase: mtnN.
7,8-Dihydroneopterin 3'-triphosphate <=> 6-Pyruvoyltetrahydropterin. 7,8-Dihydroneopterin 3'-triphosphate <=> 6-Pyruvoyltetrahydropterin + Triphosphate (R04286, EC 4.2.3.12). Catalysed by 6-pyruvoyltetrahydropterin/6-carboxytetrahydropterin synthase: queD.
Ammonia <=> L-Glutamine. ATP + L-Glutamate + Ammonia <=> ADP + Orthophosphate + L-Glutamine (R00253, EC 6.3.1.2). Catalysed by glutamine synthetase: glnA (RY075_22950).
(2R)-3-Sulfolactate <=> 3-Sulfopyruvate. (2R)-3-Sulfolactate + NAD+ <=> 3-Sulfopyruvate + NADH + H+ (R07136, EC 1.1.1.37). Catalysed by malate dehydrogenase: mdh.
D-Glucuronate <=> D-Fructuronate (R01482, EC 5.3.1.12). Catalysed by glucuronate isomerase: uxaC (RY075_20115).
O-Phospho-L-homoserine <=> L-Threonine. O-Phospho-L-homoserine + H2O <=> L-Threonine + Orthophosphate (R01466, EC 4.2.3.1). Catalysed by threonine synthase: thrC (RY075_03935).
Pantothenate <=> D-4'-Phosphopantothenate. ATP + Pantothenate <=> ADP + D-4'-Phosphopantothenate (R03018, EC 2.7.1.33). Catalysed by type I pantothenate kinase: coaA (RY075_01260).
Reduced FMN <=> FMN. Reduced FMN + NAD+ <=> FMN + NADH + H+ (R05705, EC 1.5.1.41). Catalysed by NAD(P)H-flavin reductase: fre (RY075_01145).
3-Dehydro-L-gulonate 6-phosphate <=> L-Xylulose 5-phosphate. 3-Dehydro-L-gulonate 6-phosphate + H+ <=> L-Xylulose 5-phosphate + CO2 (R07125, EC 4.1.1.85). Catalysed by 3-dehydro-L-gulonate-6-phosphate decarboxylase: ulaD (RY075_02805), ulaD (RY075_22255).
D-Galacturonate <=> D-Tagaturonate (R01983, EC 5.3.1.12). Catalysed by glucuronate isomerase: uxaC.
1-Dephospho-KDO2-lipid A <=> 1-PEtN-KDO2-lipid A. Phosphatidylethanolamine + 1-Dephospho-KDO2-lipid A <=> Diacylglycerol + 1-PEtN-KDO2-lipid A (R12202, EC 2.7.8.43). Catalysed by lipid A ethanolaminephosphotransferase: eptA (RY075_10075).
L-Serine <=> Pyruvate. L-Serine <=> Pyruvate + Ammonia (R00220, EC 4.3.1.19). Catalysed by threonine dehydratase: tdcB, ilvA.
8-Amino-7-(carboxyamino)nonanoate <=> Dethiobiotin. 8-Amino-7-(carboxyamino)nonanoate + ATP <=> Dethiobiotin + ADP + Orthophosphate (R12934, EC 6.3.3.3). Catalysed by dethiobiotin synthetase: bioD.
Decaprenol phosphate + UDP-N-acetyl-D-glucosamine <=> GlcNAc-pyrophosphoryldecaprenol. UDP-N-acetyl-D-glucosamine + Decaprenol phosphate <=> UMP + GlcNAc-pyrophosphoryldecaprenol (R12075, EC 2.7.8.35). Catalysed by UDP-GlcNAc:undecaprenyl-phosphate/decaprenyl-phosphate GlcNAc-1-phosphate transferase: wecA (RY075_00880).
GDP-mannose <=> GDP-4-dehydro-6-deoxy-D-mannose. GDP-mannose <=> GDP-4-dehydro-6-deoxy-D-mannose + H2O (R00888, EC 4.2.1.47). Catalysed by GDPmannose 4,6-dehydratase: gmd (RY075_15050).
1D-myo-Inositol 3-phosphate <=> myo-Inositol. 1D-myo-Inositol 3-phosphate + H2O <=> myo-Inositol + Orthophosphate (R01187, EC 3.1.3.25). Catalysed by myo-inositol-1(or 4)-monophosphatase: suhB (RY075_16850).
sn-Glycerol 3-phosphate <=> 1-Acyl-sn-glycerol 3-phosphate. sn-Glycerol 3-phosphate + Acyl-CoA <=> 1-Acyl-sn-glycerol 3-phosphate + CoA (R00851, EC 2.3.1.15). Catalysed by glycerol-3-phosphate O-acyltransferase: plsB (RY075_01570).
(S)-1-Pyrroline-5-carboxylate <=> L-Proline. L-Proline + NAD+ <=> (S)-1-Pyrroline-5-carboxylate + NADH + H+ (R01248, EC 1.5.1.2). Catalysed by pyrroline-5-carboxylate reductase: proC.
1,6-Anhydro-N-acetyl-beta-muramate <=> N-Acetylmuramic acid 6-phosphate. ATP + 1,6-Anhydro-N-acetyl-beta-muramate + H2O <=> ADP + N-Acetylmuramic acid 6-phosphate (R12755, EC 2.7.1.170). Catalysed by anhydro-N-acetylmuramic acid kinase: anmK (RY075_10125).
Succinate semialdehyde <=> Succinate. Succinate semialdehyde + NAD+ + H2O <=> Succinate + NADH + H+ (R00713, EC 1.2.1.16, 1.2.1.24). Catalysed by succinate-semialdehyde dehydrogenase: sad (RY075_11565).
Succinate semialdehyde <=> Succinate. Succinate semialdehyde + NADP+ + H2O <=> Succinate + NADPH + H+ (R00714, EC 1.2.1.16). Catalysed by succinate-semialdehyde dehydrogenase: sad.
Prephenate <=> L-Arogenate. Oxaloacetate + L-Arogenate <=> L-Aspartate + Prephenate (R01731, EC 2.6.1.57). Catalysed by aromatic-amino-acid transaminase: tyrB.
Pectin <=> Pectate. Pectin + n H2O <=> n Methanol + Pectate (R02362, EC 3.1.1.11). Catalysed by pectinesterase: RY075_07075.
L-Arogenate <=> L-Phenylalanine. L-Arogenate <=> L-Phenylalanine + H2O + CO2 (R00691, EC 4.2.1.51). Catalysed by chorismate mutase / prephenate dehydratase: pheA.
N-Acetyl-D-glucosamine <=> N-Acetyl-D-glucosamine 6-phosphate. ATP + N-Acetyl-D-glucosamine <=> ADP + N-Acetyl-D-glucosamine 6-phosphate (R01201, EC 2.7.1.59). Catalysed by N-acetylglucosamine kinase: nagK (RY075_08810).
L-Ornithine <=> Putrescine. L-Ornithine <=> Putrescine + CO2 (R00670, EC 4.1.1.17). Catalysed by ornithine decarboxylase: RY075_19310.
Betaine aldehyde <=> Betaine. Betaine aldehyde + NAD+ + H2O <=> Betaine + NADH + 2 H+ (R02565, EC 1.2.1.8). Catalysed by betaine-aldehyde dehydrogenase: betB (RY075_06180).
Betaine aldehyde <=> Betaine. Betaine aldehyde + NADP+ + H2O <=> Betaine + NADPH + 2 H+ (R02566, EC 1.2.1.8). Catalysed by betaine-aldehyde dehydrogenase: betB.
Nitrate <=> Nitrite. Nitrate + Hydroquinone <=> Nitrite + Quinone + H2O (R09497, EC 1.7.5.1). Catalysed by nitrate reductase / nitrite oxidoreductase, beta subunit: narH; nitrate reductase gamma subunit: narI.
UDP-N-acetyl-alpha-D-glucosamine <=> UDP-N-acetyl-D-mannosamine (R00420, EC 5.1.3.14). Catalysed by UDP-N-acetylglucosamine 2-epimerase (non-hydrolysing): wecB (RY075_00890).
Hexadecanoic acid <=> Palmitoyl-CoA. ATP + Hexadecanoic acid + CoA <=> AMP + Palmitoyl-CoA + Diphosphate (R01280, EC 6.2.1.3). Catalysed by long-chain-fatty-acid---CoA ligase: fadD (RY075_13815).
Ubiquinone + NADH + H+ => Ubiquinol + NAD+. Ubiquinone + NADH + H+ + 4 H+ <=> Ubiquinol + NAD+ + 4 H+ (R11945, EC 7.1.1.2). Catalysed by NADH-quinone oxidoreductase subunit A: nuoA (RY075_15915); NADH-quinone oxidoreductase subunit B: nuoB (RY075_15910); NADH-quinone oxidoreductase subunit E: nuoE (RY075_15900); NADH-quinone oxidoreductase subunit F: nuoF (RY075_15895); NADH-quinone oxidoreductase subunit H: nuoH (RY075_15885); NADH-quinone oxidoreductase subunit I: nuoI (RY075_15880); NADH-quinone oxidoreductase subunit J: nuoJ (RY075_15875); NADH-quinone oxidoreductase subunit K: nuoK (RY075_15870); NADH-quinone oxidoreductase subunit L: nuoL (RY075_15865); NADH-quinone oxidoreductase subunit M: nuoM (RY075_15860); NADH-quinone oxidoreductase subunit N: nuoN (RY075_15855).
D-Ribose 5-phosphate <=> 5-Phospho-alpha-D-ribose 1-diphosphate. ATP + D-Ribose 5-phosphate <=> AMP + 5-Phospho-alpha-D-ribose 1-diphosphate (R01049, EC 2.7.6.1). Catalysed by ribose-phosphate pyrophosphokinase: prs (RY075_13455).
2-Oxoadipate <=> Glutaryl-CoA. 2-Oxoadipate + CoA + NAD+ <=> Glutaryl-CoA + CO2 + NADH + H+ (R01933, EC 1.2.1.-). Catalysed by dihydrolipoyl dehydrogenase: lpdA; 2-oxoglutarate dehydrogenase E2 component (dihydrolipoamide succinyltransferase): odhB.
(2E)-Octadecenoyl-[acp] <=> Octadecanoyl-[acyl-carrier protein]. (2E)-Octadecenoyl-[acp] + NADH + H+ <=> Octadecanoyl-[acyl-carrier protein] + NAD+ (R07765, EC 1.3.1.9). Catalysed by enoyl-[acyl-carrier protein] reductase I: fabI.
CoA <=> Acyl-carrier protein. CoA + Apo-[acyl-carrier protein] <=> Adenosine 3',5'-bisphosphate + Acyl-carrier protein (R01625, EC 2.7.8.7, 2.7.8.-). Catalysed by holo-[acyl-carrier protein] synthase: acpS (RY075_16950); enterobactin synthetase component D / holo-[acyl-carrier protein] synthase: entD (RY075_06220); 4'-phosphopantetheinyl transferase: acpT (RY075_21895).
Acyl-carrier protein <=> Pantetheine 4'-phosphate. Acyl-carrier protein + H2O <=> Pantetheine 4'-phosphate + Apo-[acyl-carrier protein] (R01623, EC 3.1.4.14). Catalysed by acyl carrier protein phosphodiesterase: acpH (RY075_05330).
Pantetheine 4'-phosphate <=> Dephospho-CoA. Dephospho-CoA + H2O <=> Pantetheine 4'-phosphate + AMP (R03036, EC 3.6.1.9). Catalysed by nucleoside triphosphate diphosphatase: mazG (RY075_18250).
(S)-3-Hydroxybutanoyl-CoA <=> (R)-3-Hydroxybutanoyl-CoA (R03276, EC 5.1.2.3). Catalysed by 3-hydroxyacyl-CoA dehydrogenase / enoyl-CoA hydratase / 3-hydroxybutyryl-CoA epimerase: fadJ; 3-hydroxyacyl-CoA dehydrogenase / enoyl-CoA hydratase / 3-hydroxybutyryl-CoA epimerase / enoyl-CoA isomerase: fadB.
Propanoyl-CoA <=> Propanoyl phosphate. Propanoyl-CoA + Orthophosphate <=> Propanoyl phosphate + CoA (R00921, EC 2.3.1.8). Catalysed by phosphate acetyltransferase: pta.
Propanoyl-CoA <=> 2-Methylacetoacetyl-CoA. Propanoyl-CoA + Acetyl-CoA <=> CoA + 2-Methylacetoacetyl-CoA (R00927, EC 2.3.1.16). Catalysed by acetyl-CoA acyltransferase: fadI, fadA.
Fumarate <=> L-Aspartate. L-Aspartate <=> Fumarate + Ammonia (R00490, EC 4.3.1.1). Catalysed by aspartate ammonia-lyase: aspA (RY075_02520).
L-Glutamate <=> L-Glutamine. L-Glutamine + H2O <=> L-Glutamate + Ammonia (R00256, EC 3.5.1.2, 6.3.5.5). Catalysed by glutaminase: glsB (RY075_11575); carbamoyl-phosphate synthase large subunit: carB; carbamoyl-phosphate synthase small subunit: carA.
L-Glutamate <=> D-Glutamate (R00260, EC 5.1.1.3). Catalysed by glutamate racemase: murI (RY075_22470).
2-Oxoglutarate <=> L-Glutamate. 2 L-Glutamate + NADP+ <=> L-Glutamine + 2-Oxoglutarate + NADPH + H+ (R00114, EC 1.4.1.13). Catalysed by glutamate synthase (NADPH) large chain: gltB; glutamate synthase (NADPH) small chain: gltD.
L-Glutamate <=> (S)-1-Pyrroline-5-carboxylate. (S)-1-Pyrroline-5-carboxylate + NAD+ + 2 H2O <=> L-Glutamate + NADH + H+ (R00707, EC 1.2.1.88). Catalysed by RHH-type transcriptional regulator, proline utilization regulon repressor / proline dehydrogenase / delta 1-pyrroline-5-carboxylate dehydrogenase: putA.
2-Hydroxy-3-oxopropanoate <=> 2-Dehydro-3-deoxy-D-glucarate. 2-Hydroxy-3-oxopropanoate + Pyruvate <=> 2-Dehydro-3-deoxy-D-glucarate (R03277, EC 4.1.2.20). Catalysed by 2-dehydro-3-deoxyglucarate aldolase: garL (RY075_20270).
Glyoxylate <=> Glycolate. Glycolate + NADP+ <=> Glyoxylate + NADPH + H+ (R00465, EC 1.1.1.79). Catalysed by glyoxylate/hydroxypyruvate/2-ketogluconate reductase: ghrB; glyoxylate/hydroxypyruvate reductase: ghrA.
L-erythro-4-Hydroxyglutamate <=> L-1-Pyrroline-3-hydroxy-5-carboxylate. L-1-Pyrroline-3-hydroxy-5-carboxylate + NAD+ + 2 H2O <=> L-erythro-4-Hydroxyglutamate + NADH + H+ (R04444, EC 1.2.1.88). Catalysed by RHH-type transcriptional regulator, proline utilization regulon repressor / proline dehydrogenase / delta 1-pyrroline-5-carboxylate dehydrogenase: putA.
L-erythro-4-Hydroxyglutamate <=> L-1-Pyrroline-3-hydroxy-5-carboxylate. L-1-Pyrroline-3-hydroxy-5-carboxylate + NADP+ + 2 H2O <=> L-erythro-4-Hydroxyglutamate + NADPH + H+ (R04445, EC 1.2.1.88). Catalysed by RHH-type transcriptional regulator, proline utilization regulon repressor / proline dehydrogenase / delta 1-pyrroline-5-carboxylate dehydrogenase: putA.
L-erythro-4-Hydroxyglutamate <=> L-4-Hydroxyglutamate semialdehyde. L-erythro-4-Hydroxyglutamate + NADH + H+ <=> L-4-Hydroxyglutamate semialdehyde + NAD+ + H2O (R05051, EC 1.2.1.88). Catalysed by RHH-type transcriptional regulator, proline utilization regulon repressor / proline dehydrogenase / delta 1-pyrroline-5-carboxylate dehydrogenase: putA.
Glycolaldehyde <=> Glycolate. Glycolaldehyde + NAD+ + H2O <=> Glycolate + NADH + H+ (R01333, EC 1.2.1.21). Catalysed by lactaldehyde dehydrogenase / glycolaldehyde dehydrogenase: aldA (RY075_11265).
Pyridoxine <=> Pyridoxine phosphate. ATP + Pyridoxine <=> ADP + Pyridoxine phosphate (R01909, EC 2.7.1.35). Catalysed by pyridoxine kinase: pdxY (RY075_10145), pdxK (RY075_16370).
Glycine <=> L-2-Amino-3-oxobutanoic acid. Acetyl-CoA + Glycine <=> CoA + L-2-Amino-3-oxobutanoic acid (R00371, EC 2.3.1.29). Catalysed by glycine C-acetyltransferase: kbl (RY075_00785).
Glycine <=> L-Threonine. L-Threonine <=> Glycine + Acetaldehyde (R00751, EC 4.1.2.48). Catalysed by threonine aldolase: ltaE (RY075_07750).
L-Threonine <=> L-2-Amino-3-oxobutanoic acid. L-Threonine + NAD+ <=> L-2-Amino-3-oxobutanoic acid + NADH + H+ (R01465, EC 1.1.1.103). Catalysed by threonine 3-dehydrogenase: tdh (RY075_00790).
Ammonia <=> Hydroxylamine. Ammonia + NAD+ + H2O <=> Hydroxylamine + NADH + H+ (R00143, EC 1.7.99.1). Catalysed by hydroxylamine reductase: hcp (RY075_07765).
Pyruvate <=> (S)-Lactate. (S)-Lactate + 2 Ferricytochrome c <=> Pyruvate + 2 Ferrocytochrome c + 2 H+ (R00196, EC 1.1.2.3). Catalysed by L-lactate dehydrogenase (cytochrome): lldD (RY075_22360).
Acetate <=> Acetyl adenylate. ATP + Acetate <=> Diphosphate + Acetyl adenylate (R00316, EC 6.2.1.1). Catalysed by acetyl-CoA synthetase: acs.
Acetyl adenylate <=> Acetyl-CoA. Acetyl adenylate + CoA <=> AMP + Acetyl-CoA (R00236, EC 6.2.1.1). Catalysed by acetyl-CoA synthetase: acs.
Acetaldehyde <=> Acetate. Acetaldehyde + NADP+ + H2O <=> Acetate + NADPH + H+ (R00711, EC 1.2.1.-). Catalysed by aldehyde dehydrogenase: aldB (RY075_22285).
Methylphosphonate <=> alpha-D-Ribose 1-methylphosphonate 5-triphosphate. ATP + Methylphosphonate <=> alpha-D-Ribose 1-methylphosphonate 5-triphosphate + Adenine (R10185, EC 2.7.8.37). Catalysed by alpha-D-ribose 1-methylphosphonate 5-triphosphate synthase subunit PhnL: phnL (RY075_01845); alpha-D-ribose 1-methylphosphonate 5-triphosphate synthase subunit PhnH: phnH (RY075_01865); alpha-D-ribose 1-methylphosphonate 5-triphosphate synthase subunit PhnG: phnG (RY075_01870).
alpha-D-Ribose 1-methylphosphonate 5-triphosphate <=> alpha-D-Ribose 1-methylphosphonate 5-phosphate. alpha-D-Ribose 1-methylphosphonate 5-triphosphate + H2O <=> alpha-D-Ribose 1-methylphosphonate 5-phosphate + Diphosphate (R10186, EC 3.6.1.63). Catalysed by alpha-D-ribose 1-methylphosphonate 5-triphosphate diphosphatase: phnM (RY075_01840).
alpha-D-Ribose 1,2-cyclic phosphate 5-phosphate <=> D-Ribose 1,5-bisphosphate. alpha-D-Ribose 1,2-cyclic phosphate 5-phosphate + H2O <=> D-Ribose 1,5-bisphosphate (R10205, EC 3.1.4.55). Catalysed by phosphoribosyl 1,2-cyclic phosphate phosphodiesterase: phnP (RY075_01825).
D-Ribose 1,5-bisphosphate <=> 5-Phospho-alpha-D-ribose 1-diphosphate. D-Ribose 1,5-bisphosphate + ATP <=> 5-Phospho-alpha-D-ribose 1-diphosphate + ADP (R06836, EC 2.7.4.23). Catalysed by ribose 1,5-bisphosphokinase: phnN (RY075_01835).
Methylglyoxal <=> Pyruvate. Methylglyoxal + NAD+ + H2O <=> Pyruvate + NADH + H+ (R00203, EC 1.2.1.22). Catalysed by lactaldehyde dehydrogenase / glycolaldehyde dehydrogenase: aldA.
Acetyl phosphate <=> Acetate. Acetyl phosphate + H2O <=> Acetate + Orthophosphate (R00317, EC 3.6.1.7). Catalysed by acylphosphatase: yccX (RY075_08185).
Pyruvate <=> Acetyl-CoA. Acetyl-CoA + Formate <=> CoA + Pyruvate (R00212, EC 2.3.1.54). Catalysed by formate C-acetyltransferase: pflB (RY075_07900), pflB (RY075_20230).
Pyruvate <=> (R)-Lactate. (R)-Lactate + NAD+ <=> Pyruvate + NADH + H+ (R00704, EC 1.1.1.28). Catalysed by D-lactate dehydrogenase (quinone): dld (RY075_15330); D-lactate dehydrogenase: RY075_11025.
Pyruvate <=> L-Cysteine. L-Cysteine + H2O <=> Hydrogen sulfide + Pyruvate + Ammonia (R00782, EC 4.4.1.13). Catalysed by cysteine-S-conjugate beta-lyase: metC.
L-Cystine <=> Thiocysteine. L-Cystine + H2O <=> Pyruvate + Ammonia + Thiocysteine (R02408, EC 4.4.1.13). Catalysed by cysteine-S-conjugate beta-lyase: metC.
Pyruvate <=> Mercaptopyruvate. Mercaptopyruvate + Thioredoxin <=> Hydrogen sulfide + Pyruvate + Thioredoxin disulfide (R03105, EC 2.8.1.2). Catalysed by thiosulfate/3-mercaptopyruvate sulfurtransferase: sseA (RY075_16785).
D-Cysteine <=> Pyruvate. D-Cysteine + H2O <=> Hydrogen sulfide + Ammonia + Pyruvate (R01874, EC 4.4.1.15). Catalysed by D-cysteine desulfhydrase: dcyD (RY075_14465).
L-Cysteine + [Enzyme]-cysteine <=> [Enzyme]-S-sulfanylcysteine. [Enzyme]-cysteine + L-Cysteine <=> [Enzyme]-S-sulfanylcysteine + L-Alanine (R07460, EC 2.8.1.7). Catalysed by cysteine desulfurase: iscS (RY075_16835).
Pyruvate <=> (R)-Lactate. (R)-Lactate + Quinone <=> Pyruvate + Hydroquinone (R11591, EC 1.1.5.12). Catalysed by D-lactate dehydrogenase (quinone): dld.
Phosphoenolpyruvate <=> Pyruvate. Nucleoside triphosphate + Pyruvate <=> NDP + Phosphoenolpyruvate (R02320, EC 2.7.1.40). Catalysed by pyruvate kinase: pykF, pyk.
2-Oxoglutarate <=> Succinyl-CoA. 2-Oxoglutarate + CoA + NAD+ <=> Succinyl-CoA + CO2 + NADH + H+ (R08549, EC 1.2.1.105). Catalysed by 2-oxoglutarate dehydrogenase E1 component: sucA; dihydrolipoyl dehydrogenase: lpdA; 2-oxoglutarate dehydrogenase E2 component (dihydrolipoamide succinyltransferase): odhB.
D-Glutamate <=> D-Glutamine. D-Glutamine + H2O <=> D-Glutamate + Ammonia (R01579, EC 3.5.1.2). Catalysed by glutaminase: glsB.
4-Hydroxybutanoic acid <=> Succinate semialdehyde. 4-Hydroxybutanoic acid + NAD+ <=> Succinate semialdehyde + NADH + H+ (R01644, EC 1.1.1.61). Catalysed by 4-hydroxybutyrate dehydrogenase / sulfolactaldehyde 3-reductase: yihU.
2-Methylprop-2-enoyl-CoA <=> (S)-3-Hydroxyisobutyryl-CoA. 2-Methylprop-2-enoyl-CoA + H2O <=> (S)-3-Hydroxyisobutyryl-CoA (R04224, EC 4.2.1.17). Catalysed by enoyl-CoA hydratase: paaF; 3-hydroxyacyl-CoA dehydrogenase / enoyl-CoA hydratase / 3-hydroxybutyryl-CoA epimerase: fadJ; 3-hydroxyacyl-CoA dehydrogenase / enoyl-CoA hydratase / 3-hydroxybutyryl-CoA epimerase / enoyl-CoA isomerase: fadB.
(9Z,12Z,15Z)-Octadecatrienoic acid <=> Phosphatidylcholine. Phosphatidylcholine + H2O <=> 1-Acyl-sn-glycero-3-phosphocholine + (9Z,12Z,15Z)-Octadecatrienoic acid (R07859, EC 3.1.1.4). Catalysed by phospholipase A1/A2: pldA (RY075_01040).
(9Z,12Z,15Z)-Octadecatrienoic acid <=> Phosphatidylcholine. Phosphatidylcholine + H2O <=> 2-Acyl-sn-glycero-3-phosphocholine + (9Z,12Z,15Z)-Octadecatrienoic acid (R07860, EC 3.1.1.32). Catalysed by phospholipase A1/A2: pldA.
L-Phenylalanine <=> N-Acetyl-L-phenylalanine. Acetyl-CoA + L-Phenylalanine <=> CoA + N-Acetyl-L-phenylalanine (R00693, EC 2.3.1.53). Catalysed by L-phenylalanine/L-methionine N-acetyltransferase: yhhY (RY075_21655).
L-Phenylalanine <=> 2-Phenylacetamide. L-Phenylalanine + Oxygen <=> 2-Phenylacetamide + CO2 (R00698, EC 1.11.1.21). Catalysed by catalase-peroxidase: katG (RY075_22575).
Mandelonitrile <=> Prunasin. Prunasin + H2O <=> Mandelonitrile + D-Glucose (R02558, EC 3.2.1.21). Catalysed by beta-glucosidase: bglX (RY075_15325).
Prunasin <=> Amygdalin. Prunasin + D-Glucose <=> Amygdalin + H2O (R02985, EC 3.2.1.21). Catalysed by beta-glucosidase: bglX.
Quercetin <=> Isoquercitrin. Isoquercitrin + H2O <=> Quercetin + beta-D-Glucose (R13065, EC 3.2.1.21). Catalysed by beta-glucosidase: bglX.
4-Coumaryl alcohol <=> p-Hydroxyphenyl lignin (R04007, EC 1.11.1.21). Catalysed by catalase-peroxidase: katG.
Coniferyl alcohol <=> Guaiacyl lignin (R02596, EC 1.11.1.21). Catalysed by catalase-peroxidase: katG.
Sinapyl alcohol <=> Syringyl lignin (R03919, EC 1.11.1.21). Catalysed by catalase-peroxidase: katG.
Itaconate <=> Itaconyl-CoA. ATP + Itaconate + CoA <=> ADP + Orthophosphate + Itaconyl-CoA (R02404, EC 6.2.1.5). Catalysed by succinyl-CoA synthetase alpha subunit: sucD; succinyl-CoA synthetase beta subunit: sucC.
D-Ribulose 5-phosphate <=> D-Ribulose. ATP + D-Ribulose <=> ADP + D-Ribulose 5-phosphate (R01526, EC 2.7.1.16). Catalysed by L-ribulokinase: araB (RY075_04130).
GTP <=> GMP. GTP + H2O <=> GMP + Diphosphate (R00426, EC 3.6.1.9). Catalysed by nucleoside triphosphate diphosphatase: mazG.
GTP <=> Guanosine 3'-diphosphate 5'-triphosphate. ATP + GTP <=> AMP + Guanosine 3'-diphosphate 5'-triphosphate (R00429, EC 2.7.6.5). Catalysed by GTP pyrophosphokinase: relA (RY075_18255); GTP diphosphokinase / guanosine-3',5'-bis(diphosphate) 3'-diphosphatase: spoT (RY075_00605).
Guanosine 3'-diphosphate 5'-triphosphate <=> Guanosine 3',5'-bis(diphosphate). Guanosine 3'-diphosphate 5'-triphosphate + H2O <=> Guanosine 3',5'-bis(diphosphate) + Orthophosphate (R03409, EC 3.6.1.11, 3.6.1.40). Catalysed by exopolyphosphatase / guanosine-5'-triphosphate,3'-diphosphate pyrophosphatase: gppA (RY075_00860), ppx (RY075_16600).
Guanosine 3',5'-bis(diphosphate) <=> GDP. Guanosine 3',5'-bis(diphosphate) + H2O <=> GDP + Diphosphate (R00336, EC 3.1.7.2). Catalysed by GTP diphosphokinase / guanosine-3',5'-bis(diphosphate) 3'-diphosphatase: spoT.
GDP <=> GTP. GTP + Pyruvate <=> GDP + Phosphoenolpyruvate (R00430, EC 2.7.1.40). Catalysed by pyruvate kinase: pykF, pyk.
Guanine <=> GMP. GMP + Diphosphate <=> Guanine + 5-Phospho-alpha-D-ribose 1-diphosphate (R01229, EC 2.4.2.22, 2.4.2.8). Catalysed by hypoxanthine phosphoribosyltransferase: hpt (RY075_04445); xanthine phosphoribosyltransferase: gpt (RY075_04965).
Xanthine <=> Xanthosine 5'-phosphate. Xanthosine 5'-phosphate + Diphosphate <=> Xanthine + 5-Phospho-alpha-D-ribose 1-diphosphate (R02142, EC 2.4.2.22, 2.4.2.8). Catalysed by hypoxanthine phosphoribosyltransferase: hpt; xanthine phosphoribosyltransferase: gpt.
Xanthosine 5'-phosphate <=> Xanthosine. Xanthosine 5'-phosphate + H2O <=> Xanthosine + Orthophosphate (R02719, EC 3.1.3.5). Catalysed by 5'-nucleotidase: nagD; 5'/3'-nucleotidase: surE; 5'-nucleotidase / UDP-sugar diphosphatase: ushA.
Xanthosine <=> Xanthine. Xanthosine + Orthophosphate <=> Xanthine + alpha-D-Ribose 1-phosphate (R02297, EC 2.4.2.1). Catalysed by purine-nucleoside phosphorylase: deoD; purine/pyrimidine-nucleoside phosphorylase: ppnP.
Deoxyguanosine <=> dGMP. dGMP + H2O <=> Deoxyguanosine + Orthophosphate (R01968, EC 3.1.3.5, 3.1.3.89). Catalysed by 5'-nucleotidase: nagD; 5'/3'-nucleotidase: surE; 5'-deoxynucleotidase: yfbR (RY075_15930); 5'-nucleotidase / UDP-sugar diphosphatase: ushA.
Deoxyguanosine <=> Guanine. Deoxyguanosine + Orthophosphate <=> Guanine + 2-Deoxy-D-ribose 1-phosphate (R01969, EC 2.4.2.1). Catalysed by purine-nucleoside phosphorylase: deoD.
GTP <=> dGTP. GTP + Formate <=> dGTP + CO2 + H2O (R11633, EC 1.1.98.6). Catalysed by ribonucleoside-triphosphate reductase (formate): nrdD (RY075_03060).
Dihydrofolate <=> Folate. Dihydrofolate + NAD+ <=> Folate + NADH + H+ (R02235, EC 1.5.1.3). Catalysed by dihydrofolate reductase: folA.
Folate <=> Tetrahydrofolate. Tetrahydrofolate + 2 NAD+ <=> Folate + 2 NADH + 2 H+ (R00937, EC 1.5.1.3). Catalysed by dihydrofolate reductase: folA.
